reduced_model_S40 (LewisLabUCSD/iCHO3K): TRANSPORT, EXTRACELLULAR (part 5 of 6)
Organism: an organism or community that the file does not name
938 reactions and 213 genes.

reaction | equation | compartment | EC | gene rule | PMID
r1593: Amino Acid-Polyamine-Organocation (APC) TCDB:2.A.3.8.1 | l-valine [cytosol] + l-serine [extracellular space] ⇌ l-serine [cytosol] + l-valine [extracellular space] | several | - | Slc7a5 | -
r1594: Amino Acid-Polyamine-Organocation (APC) TCDB:2.A.3.8.1 | l-threonine [cytosol] + l-serine [extracellular space] ⇌ l-serine [cytosol] + l-threonine [extracellular space] | several | - | Slc7a5 | -
r1750: Y+LAT2 Utilized transport | l-serine [cytosol] + sodium [extracellular space] + l-tryptophan [extracellular space] → l-tryptophan [cytosol] + sodium [cytosol] + l-serine [extracellular space] | several | - | Slc7a6 and Slc3a2 | -
r1721: Y+LAT2 Utilized transport | l-tryptophan [cytosol] + sodium [extracellular space] + l-serine [extracellular space] → l-serine [cytosol] + sodium [cytosol] + l-tryptophan [extracellular space] | several | - | Slc7a6 and Slc3a2 | -
r1780: Y+LAT2 Utilized transport | l-serine [cytosol] + sodium [extracellular space] + l-tyrosine [extracellular space] → l-tyrosine [cytosol] + sodium [cytosol] + l-serine [extracellular space] | several | - | Slc7a6 and Slc3a2 | -
r1723: Y+LAT2 Utilized transport | l-tyrosine [cytosol] + sodium [extracellular space] + l-serine [extracellular space] → l-serine [cytosol] + sodium [cytosol] + l-tyrosine [extracellular space] | several | - | Slc7a6 and Slc3a2 | -
r1825: Y+LAT2 Utilized transport | l-serine [cytosol] + sodium [extracellular space] + l-proline [extracellular space] → l-proline [cytosol] + sodium [cytosol] + l-serine [extracellular space] | several | - | Slc7a6 and Slc3a2 | -
r1629: Amino Acid-Polyamine-Organocation (APC) TCDB:2.A.3.8.1 | l-proline [cytosol] + l-tyrosine [extracellular space] ⇌ l-tyrosine [cytosol] + l-proline [extracellular space] | several | - | Slc7a5 | -
r1649: Amino Acid-Polyamine-Organocation (APC) TCDB:2.A.3.8.1 | l-valine [cytosol] + l-proline [extracellular space] ⇌ l-proline [cytosol] + l-valine [extracellular space] | several | - | Slc7a5 and Slc3a2 | -
r1650: Amino Acid-Polyamine-Organocation (APC) TCDB:2.A.3.8.1 | l-threonine [cytosol] + l-proline [extracellular space] ⇌ l-proline [cytosol] + l-threonine [extracellular space] | several | - | Slc7a5 and Slc3a2 | -
r1726: Y+LAT2 Utilized transport | l-proline [cytosol] + sodium [extracellular space] + l-serine [extracellular space] → l-serine [cytosol] + sodium [cytosol] + l-proline [extracellular space] | several | - | Slc7a6 and Slc3a2 | -
r1826: Y+LAT2 Utilized transport | l-methionine [cytosol] + sodium [extracellular space] + l-proline [extracellular space] → l-proline [cytosol] + sodium [cytosol] + l-methionine [extracellular space] | several | - | Slc7a6 and Slc3a2 | -
r1741: Y+LAT2 Utilized transport | l-proline [cytosol] + sodium [extracellular space] + l-methionine [extracellular space] → l-methionine [cytosol] + sodium [cytosol] + l-proline [extracellular space] | several | - | Slc7a6 and Slc3a2 | -
r1856: Y+LAT2 Utilized transport | l-methionine [cytosol] + sodium [extracellular space] + l-valine [extracellular space] → l-valine [cytosol] + sodium [cytosol] + l-methionine [extracellular space] | several | - | Slc7a6 and Slc3a2 | -
r1743: Y+LAT2 Utilized transport | l-valine [cytosol] + sodium [extracellular space] + l-methionine [extracellular space] → l-methionine [cytosol] + sodium [cytosol] + l-valine [extracellular space] | several | - | Slc7a6 and Slc3a2 | -
r1871: Y+LAT2 Utilized transport | l-methionine [cytosol] + sodium [extracellular space] + l-threonine [extracellular space] → l-threonine [cytosol] + sodium [cytosol] + l-methionine [extracellular space] | several | - | Slc7a6 and Slc3a2 | -
r1744: Y+LAT2 Utilized transport | l-threonine [cytosol] + sodium [extracellular space] + l-methionine [extracellular space] → l-methionine [cytosol] + sodium [cytosol] + l-threonine [extracellular space] | several | - | Slc7a6 and Slc3a2 | -
THRt4: L-threonine via sodium symport | sodium [extracellular space] + l-threonine [extracellular space] → l-threonine [cytosol] + sodium [cytosol] | several | - | Slc38a1 or Slc38a2 or Slc38a4 | -
r1615: Amino Acid-Polyamine-Organocation (APC) TCDB:2.A.3.8.1 | l-threonine [cytosol] + l-tryptophan [extracellular space] ⇌ l-tryptophan [cytosol] + l-threonine [extracellular space] | several | - | Slc7a5 | -
r1632: Amino Acid-Polyamine-Organocation (APC) TCDB:2.A.3.8.1 | l-threonine [cytosol] + l-tyrosine [extracellular space] ⇌ l-tyrosine [cytosol] + l-threonine [extracellular space] | several | - | Slc7a5 | -
r1657: Amino Acid-Polyamine-Organocation (APC) TCDB:2.A.3.8.1 | l-threonine [cytosol] + l-valine [extracellular space] ⇌ l-valine [cytosol] + l-threonine [extracellular space] | several | - | Slc7a5 and Slc3a2 | -
r1872: Y+LAT2 Utilized transport | l-tryptophan [cytosol] + sodium [extracellular space] + l-threonine [extracellular space] → l-threonine [cytosol] + sodium [cytosol] + l-tryptophan [extracellular space] | several | - | Slc7a6 and Slc3a2 | -
r1759: Y+LAT2 Utilized transport | l-threonine [cytosol] + sodium [extracellular space] + l-tryptophan [extracellular space] → l-tryptophan [cytosol] + sodium [cytosol] + l-threonine [extracellular space] | several | - | Slc7a6 and Slc3a2 | -
r1874: Y+LAT2 Utilized transport | l-tyrosine [cytosol] + sodium [extracellular space] + l-threonine [extracellular space] → l-threonine [cytosol] + sodium [cytosol] + l-tyrosine [extracellular space] | several | - | Slc7a6 and Slc3a2 | -
r1774: Y+LAT2 Utilized transport | l-threonine [cytosol] + sodium [extracellular space] + l-phenylalanine [extracellular space] → l-phenylalanine [cytosol] + sodium [cytosol] + l-threonine [extracellular space] | several | - | Slc7a6 and Slc3a2 | -
r2030: Amino Acid-Polyamine-Organocation (APC) TCDB:2.A.3.8.15 | ornithine [extracellular space] + l-phenylalanine [cytosol] → ornithine [cytosol] + l-phenylalanine [extracellular space] | several | - | (Slc7a6 or Slc7a9) and Slc3a2 | -
r1939: Y+LAT2 Utilized transport | ornithine [cytosol] + sodium [extracellular space] + l-tryptophan [extracellular space] → ornithine [extracellular space] + l-tryptophan [cytosol] + sodium [cytosol] | several | - | Slc7a6 and Slc3a2 | -
r2029: Amino Acid-Polyamine-Organocation (APC) TCDB:2.A.3.8.15 | ornithine [extracellular space] + l-tryptophan [cytosol] → ornithine [cytosol] + l-tryptophan [extracellular space] | several | - | (Slc7a6 or Slc7a9) and Slc3a2 | -
r1944: Y+LAT2 Utilized transport | ornithine [cytosol] + sodium [extracellular space] + l-phenylalanine [extracellular space] → ornithine [extracellular space] + l-phenylalanine [cytosol] + sodium [cytosol] | several | - | Slc7a6 and Slc3a2 | -
r2031: Amino Acid-Polyamine-Organocation (APC) TCDB:2.A.3.8.15 | ornithine [extracellular space] + l-tyrosine [cytosol] → ornithine [cytosol] + l-tyrosine [extracellular space] | several | - | (Slc7a6 or Slc7a9) and Slc3a2 | -
r1949: Y+LAT2 Utilized transport | ornithine [cytosol] + sodium [extracellular space] + l-tyrosine [extracellular space] → ornithine [extracellular space] + l-tyrosine [cytosol] + sodium [cytosol] | several | - | Slc7a6 and Slc3a2 | -
r2034: Amino Acid-Polyamine-Organocation (APC) TCDB:2.A.3.8.15 | ornithine [extracellular space] + l-proline [cytosol] → ornithine [cytosol] + l-proline [extracellular space] | several | - | (Slc7a6 or Slc7a9) and Slc3a2 | -
r1964: Y+LAT2 Utilized transport | ornithine [cytosol] + sodium [extracellular space] + l-proline [extracellular space] → ornithine [extracellular space] + l-proline [cytosol] + sodium [cytosol] | several | - | Slc7a6 and Slc3a2 | -
r2036: Amino Acid-Polyamine-Organocation (APC) TCDB:2.A.3.8.15 | ornithine [extracellular space] + l-valine [cytosol] → ornithine [cytosol] + l-valine [extracellular space] | several | - | (Slc7a6 or Slc7a9) and Slc3a2 | -
r1974: Y+LAT2 Utilized transport | ornithine [cytosol] + sodium [extracellular space] + l-valine [extracellular space] → ornithine [extracellular space] + l-valine [cytosol] + sodium [cytosol] | several | - | Slc7a6 and Slc3a2 | -
r2037: Amino Acid-Polyamine-Organocation (APC) TCDB:2.A.3.8.15 | ornithine [extracellular space] + l-threonine [cytosol] → ornithine [cytosol] + l-threonine [extracellular space] | several | - | (Slc7a6 or Slc7a9) and Slc3a2 | -
r1979: Y+LAT2 Utilized transport | ornithine [cytosol] + sodium [extracellular space] + l-threonine [extracellular space] → ornithine [extracellular space] + l-threonine [cytosol] + sodium [cytosol] | several | - | Slc7a6 and Slc3a2 | -
r1789: Y+LAT2 Utilized transport | l-threonine [cytosol] + sodium [extracellular space] + l-tyrosine [extracellular space] → l-tyrosine [cytosol] + sodium [cytosol] + l-threonine [extracellular space] | several | - | Slc7a6 and Slc3a2 | -
r1877: Y+LAT2 Utilized transport | l-proline [cytosol] + sodium [extracellular space] + l-threonine [extracellular space] → l-threonine [cytosol] + sodium [cytosol] + l-proline [extracellular space] | several | - | Slc7a6 and Slc3a2 | -
r1827: Y+LAT2 Utilized transport | l-tryptophan [cytosol] + sodium [extracellular space] + l-proline [extracellular space] → l-proline [cytosol] + sodium [cytosol] + l-tryptophan [extracellular space] | several | - | Slc7a6 and Slc3a2 | -
r1756: Y+LAT2 Utilized transport | l-proline [cytosol] + sodium [extracellular space] + l-tryptophan [extracellular space] → l-tryptophan [cytosol] + sodium [cytosol] + l-proline [extracellular space] | several | - | Slc7a6 and Slc3a2 | -
r1829: Y+LAT2 Utilized transport | l-tyrosine [cytosol] + sodium [extracellular space] + l-proline [extracellular space] → l-proline [cytosol] + sodium [cytosol] + l-tyrosine [extracellular space] | several | - | Slc7a6 and Slc3a2 | -
r1786: Y+LAT2 Utilized transport | l-proline [cytosol] + sodium [extracellular space] + l-tyrosine [extracellular space] → l-tyrosine [cytosol] + sodium [cytosol] + l-proline [extracellular space] | several | - | Slc7a6 and Slc3a2 | -
r1833: Y+LAT2 Utilized transport | l-valine [cytosol] + sodium [extracellular space] + l-proline [extracellular space] → l-proline [cytosol] + sodium [cytosol] + l-valine [extracellular space] | several | - | Slc7a6 and Slc3a2 | -
r1862: Y+LAT2 Utilized transport | l-proline [cytosol] + sodium [extracellular space] + l-valine [extracellular space] → l-valine [cytosol] + sodium [cytosol] + l-proline [extracellular space] | several | - | Slc7a6 and Slc3a2 | -
r1834: Y+LAT2 Utilized transport | l-threonine [cytosol] + sodium [extracellular space] + l-proline [extracellular space] → l-proline [cytosol] + sodium [cytosol] + l-threonine [extracellular space] | several | - | Slc7a6 and Slc3a2 | -
r1879: Y+LAT2 Utilized transport | l-valine [cytosol] + sodium [extracellular space] + l-threonine [extracellular space] → l-threonine [cytosol] + sodium [cytosol] + l-valine [extracellular space] | several | - | Slc7a6 and Slc3a2 | -
r1864: Y+LAT2 Utilized transport | l-threonine [cytosol] + sodium [extracellular space] + l-valine [extracellular space] → l-valine [cytosol] + sodium [cytosol] + l-threonine [extracellular space] | several | - | Slc7a6 and Slc3a2 | -
r1980: Y+LAT2 Utilized transport | l-histidine [cytosol] + sodium [extracellular space] + l-threonine [extracellular space] → l-threonine [cytosol] + sodium [cytosol] + l-histidine [extracellular space] | several | - | Slc7a6 and Slc3a2 | -
r2005: Amino Acid-Polyamine-Organocation (APC) TCDB:2.A.3.8.15 | l-threonine [cytosol] + l-lysinium(1+) [extracellular space] → l-lysinium(1+) [cytosol] + l-threonine [extracellular space] | several | - | (Slc7a6 or Slc7a9) and Slc3a2 | -
r2021: Amino Acid-Polyamine-Organocation (APC) TCDB:2.A.3.8.15 | l-threonine [cytosol] + l-argininium(1+) [extracellular space] → l-argininium(1+) [cytosol] + l-threonine [extracellular space] | several | - | (Slc7a6 or Slc7a9) and Slc3a2 | -
r1614: Amino Acid-Polyamine-Organocation (APC) TCDB:2.A.3.8.1 | l-valine [cytosol] + l-tryptophan [extracellular space] ⇌ l-tryptophan [cytosol] + l-valine [extracellular space] | several | - | Slc7a5 | -
r1609: Amino Acid-Polyamine-Organocation (APC) TCDB:2.A.3.8.1 | l-tyrosine [cytosol] + l-tryptophan [extracellular space] ⇌ l-tryptophan [cytosol] + l-tyrosine [extracellular space] | several | - | Slc7a5 | -
r1782: Y+LAT2 Utilized transport | l-tryptophan [cytosol] + sodium [extracellular space] + l-tyrosine [extracellular space] → l-tyrosine [cytosol] + sodium [cytosol] + l-tryptophan [extracellular space] | several | - | Slc7a6 and Slc3a2 | -
r1753: Y+LAT2 Utilized transport | l-tyrosine [cytosol] + sodium [extracellular space] + l-tryptophan [extracellular space] → l-tryptophan [cytosol] + sodium [cytosol] + l-tyrosine [extracellular space] | several | - | Slc7a6 and Slc3a2 | -
r1857: Y+LAT2 Utilized transport | l-tryptophan [cytosol] + sodium [extracellular space] + l-valine [extracellular space] → l-valine [cytosol] + sodium [cytosol] + l-tryptophan [extracellular space] | several | - | Slc7a6 and Slc3a2 | -
r1758: Y+LAT2 Utilized transport | l-valine [cytosol] + sodium [extracellular space] + l-tryptophan [extracellular space] → l-tryptophan [cytosol] + sodium [cytosol] + l-valine [extracellular space] | several | - | Slc7a6 and Slc3a2 | -
r1631: Amino Acid-Polyamine-Organocation (APC) TCDB:2.A.3.8.1 | l-valine [cytosol] + l-tyrosine [extracellular space] ⇌ l-tyrosine [cytosol] + l-valine [extracellular space] | several | - | Slc7a5 | -
r1859: Y+LAT2 Utilized transport | l-tyrosine [cytosol] + sodium [extracellular space] + l-valine [extracellular space] → l-valine [cytosol] + sodium [cytosol] + l-tyrosine [extracellular space] | several | - | Slc7a6 and Slc3a2 | -
r1788: Y+LAT2 Utilized transport | l-valine [cytosol] + sodium [extracellular space] + l-tyrosine [extracellular space] → l-tyrosine [cytosol] + sodium [cytosol] + l-valine [extracellular space] | several | - | Slc7a6 and Slc3a2 | -
r1855: Y+LAT2 Utilized transport | l-serine [cytosol] + sodium [extracellular space] + l-valine [extracellular space] → l-valine [cytosol] + sodium [cytosol] + l-serine [extracellular space] | several | - | Slc7a6 and Slc3a2 | -
r1728: Y+LAT2 Utilized transport | l-valine [cytosol] + sodium [extracellular space] + l-serine [extracellular space] → l-serine [cytosol] + sodium [cytosol] + l-valine [extracellular space] | several | - | Slc7a6 and Slc3a2 | -
r2020: Amino Acid-Polyamine-Organocation (APC) TCDB:2.A.3.8.15 | l-valine [cytosol] + l-argininium(1+) [extracellular space] → l-argininium(1+) [cytosol] + l-valine [extracellular space] | several | - | (Slc7a6 or Slc7a9) and Slc3a2 | -
HSPGt: heparan sulfate transport, golgi to extracellular | heparan sulfate proteoglycan [Golgi apparatus] → heparan sulfate proteoglycan [extracellular space] | several | - | - | -
HYXNt: Hypoxanthine transport | hypoxanthine [extracellular space] ⇌ hypoxanthine [cytosol] | several | - | Slc29a2 or LOC100754792 | -
IDOURte: L-iduronate transport, extracellular | l-iduronate [extracellular space] ⇌ l-iduronate [cytosol] | several | - | - | -
IND3ACt: Transport of Indole-3-Acetate | indole 3 acetate c10h8no2 [cytosol] ⇌ indole 3 acetate c10h8no2 [extracellular space] | several | - | - | -
INSt: Inosine transport (diffusion) | inosine [extracellular space] ⇌ inosine [cytosol] | several | - | Slc29a2 or LOC100754792 | -
KSII_CORE2t: keratan sulfate II (core2) transport, golgi to extracellular | keratan sulfate ii (core 2-linked) [Golgi apparatus] → keratan sulfate ii (core 2-linked) [extracellular space] | several | - | - | -
KSII_CORE4t: keratan sulfate II (core4) transport, golgi to extracellular | keratan sulfate ii (core 4-linked) [Golgi apparatus] → keratan sulfate ii (core 4-linked) [extracellular space] | several | - | - | -
LCTStg: lactose transport from Golgi to extracellular (via vesicle) | lactose c12h22o11 [Golgi apparatus] → lactose c12h22o11 [extracellular space] | several | - | - | -
LEUKTRB4t: leukotriene B4 transport | atp c10h12n5o13p3 [cytosol] + h2o [cytosol] + leukotriene b4(1-) [extracellular space] ⇌ H+ [cytosol] + phosphate [cytosol] + adp c10h12n5o10p2 [cytosol] + 5,12-dihydroxy-6,8,10,14-eicosatetraenoic acid [cytosol] | several | - | Abcc4 | -
LIMNENte: xenobiotic transport | limnen c [extracellular space] ⇌ limnen c [cytosol] | several | - | - | -
LKYNRtr: Transport of L-Kynurenine | l-kynurenine [extracellular space] ⇌ l-kynurenine [cytosol] | several | - | Slc43a1 or Slc43a2 | -
LPCHOLt: lysophosphatidylcholine transport | lysophosphatidylcholine [extracellular space] ⇌ lysophosphatidylcholine [cytosol] | several | - | Mfsd2a or Mfsd2b | -
MANt1r: mannose transport (uniport) | d-mannose [extracellular space] ⇌ d-mannose [cytosol] | several | - | Slc2a1 or Slc2a2 or LOC100770570 | -
MANt4: D-mannose transport via sodium cotransport | sodium [extracellular space] + d-mannose [extracellular space] ⇌ d-mannose [cytosol] + sodium [cytosol] | several | - | Slc5a10 or Slc5a9 | -
NPTHLte: xenobiotic transport | naphthalene [extracellular space] ⇌ naphthalene [cytosol] | several | - | Abcb1 | -
OAGD3te: oagd3 hs transport | 9-o-acetylated gd3 [cytosol] ⇌ 9-o-acetylated gd3 [extracellular space] | several | - | - | -
OAGT3te: oagt3 hs transport | 9-o-acetylated gt3 [cytosol] ⇌ 9-o-acetylated gt3 [extracellular space] | several | - | - | -
ONPTHLte: xenobiotic transport | naphthalene epoxide [extracellular space] ⇌ naphthalene epoxide [cytosol] | several | - | Abcb1 | -
PAFABCt: Transport of 1-Alkyl 2-Acteylglycerol 3-Phosphocholine | atp c10h12n5o13p3 [cytosol] + h2o [cytosol] + 1-alkyl 2-acteylglycerol 3-phosphocholine [cytosol] → H+ [cytosol] + phosphate [cytosol] + adp c10h12n5o10p2 [cytosol] + 1-alkyl 2-acteylglycerol 3-phosphocholine [extracellular space] | several | - | Abcb4 or Abca1 or Atp8b1 or Atp8b2 or Atp10a | -
PCt: phosphatidylcholine transporter | atp c10h12n5o13p3 [cytosol] + h2o [cytosol] + phosphatidylcholine [cytosol] → H+ [cytosol] + phosphate [cytosol] + adp c10h12n5o10p2 [cytosol] + phosphatidylcholine [extracellular space] | several | - | Abcb4 | -
PERILLYLte: xenobiotic transport | perillyl alcohol [extracellular space] ⇌ perillyl alcohol [cytosol] | several | - | Abcb1 | -
PGLYCABCte: Phosphatidylglycerol Transport by ABCa3 | atp c10h12n5o13p3 [cytosol] + h2o [cytosol] + phosphatidylglycerol(1-) [cytosol] → H+ [cytosol] + phosphate [cytosol] + adp c10h12n5o10p2 [cytosol] + phosphatidylglycerol(1-) [extracellular space] | several | - | Abca3 | -
PHEACGLYte: Secretion of Phenylacetylglycine | phenylacetylglycine [cytosol] → phenylacetylglycine [extracellular space] | several | - | Slc16a5 | -
PHEMEt: heme transport | protoheme c34h30fen4o4 [extracellular space] ⇌ protoheme c34h30fen4o4 [cytosol] | several | - | Slc46a1 or Lrp1 or Slc48a1 or Flvcr1 | -
PHPYRte: Transport of Phenylpyruvate via Proton Symport | H+ [extracellular space] + keto-phenylpyruvate [extracellular space] ⇌ H+ [cytosol] + phenylpyruvate [cytosol] | several | - | Slc16a1 or Slc16a7 or Slc16a3 | -
PHYTt: fatty acid transport via diffusion | phytanic acid [extracellular space] ⇌ phytanic acid [cytosol] | several | - | - | -
PIt7: phosphate transport in/out via three Na+ symporter | 3 sodium [extracellular space] + phosphate [extracellular space] ⇌ phosphate [cytosol] + 3 sodium [cytosol] | several | - | Slc17a4 or Slc17a3 or Slc17a2 or Slc17a1 or Slc34a1 or Slc34a2 | -
PIt8: phosphate transport in/out via Na+ symporter | 1.5 sodium [extracellular space] + phosphate [extracellular space] ⇌ phosphate [cytosol] + 1.5 sodium [cytosol] | several | - | Slc20a1 or Slc20a2 | -
PIt9: phosphate transport in/out via two Na+ symporter | 2 sodium [extracellular space] + phosphate [extracellular space] ⇌ phosphate [cytosol] + 2 sodium [cytosol] | several | - | Slc34a3 or Slc20a2 or Slc20a1 | -
PRGNLONESte: Transport of Pregnenolone Sulfate, Extracellular | atp c10h12n5o13p3 [cytosol] + h2o [cytosol] + pregnenolone sulfate [cytosol] → H+ [cytosol] + phosphate [cytosol] + adp c10h12n5o10p2 [cytosol] + pregnenolone sulfate [extracellular space] | several | - | Abcb1 | -
PRGNLONEte: Transport of Pregnenolone, Extracellular | atp c10h12n5o13p3 [cytosol] + h2o [cytosol] + pregnenolone [cytosol] → H+ [cytosol] + phosphate [cytosol] + adp c10h12n5o10p2 [cytosol] + pregnenolone [extracellular space] | several | - | Abcb1 | -
PYRt2r: pyruvate reversible transport via proton symport | H+ [extracellular space] + pyruvate [extracellular space] ⇌ H+ [cytosol] + pyruvate [cytosol] | several | - | Slc16a3 or Slc16a7 or Slc16a1 | -
r2079: Acetoacetate/Pyruvate extracellular transport | acetoacetate [cytosol] + pyruvate [extracellular space] ⇌ pyruvate [cytosol] + acetoacetate [extracellular space] | several | - | Slc16a1 | -
ACACt2: acetoacetate transport via proton symport | H+ [extracellular space] + acetoacetate [extracellular space] ⇌ H+ [cytosol] + acetoacetate [cytosol] | several | - | Slc16a1 or Slc16a7 or Slc16a8 or Slc16a3 or Slc16a14 | -
r2080: Acetoacetate/Acetate extracellular transport | acetoacetate [cytosol] + acetate [extracellular space] ⇌ acetate [cytosol] + acetoacetate [extracellular space] | several | - | Slc16a1 | -
ACt2r: acetate reversible transport via proton symport | H+ [extracellular space] + acetate [extracellular space] ⇌ H+ [cytosol] + acetate [cytosol] | several | - | Slc16a1 or Slc16a7 or Slc16a8 or Slc16a3 or Slc16a14 | -
r2087: 2-Hydroxybutyrate/Acetate extracellular transport | 2 hydroxybutyrate c4h7o3 [cytosol] + acetate [extracellular space] ⇌ acetate [cytosol] + 2 hydroxybutyrate c4h7o3 [extracellular space] | several | - | Slc16a1 | -
2HBt2: 2-hydroxybutyrate cotransport with proton | H+ [extracellular space] + 2 hydroxybutyrate c4h7o3 [extracellular space] ⇌ H+ [cytosol] + 2 hydroxybutyrate c4h7o3 [cytosol] | several | - | Slc16a7 or Slc16a1 or Slc16a3 or Slc16a8 | -
r2085: 2-Hydroxybutyrate/Acetoacetate extracellular transport | acetoacetate [cytosol] + 2 hydroxybutyrate c4h7o3 [extracellular space] ⇌ 2 hydroxybutyrate c4h7o3 [cytosol] + acetoacetate [extracellular space] | several | - | Slc16a1 | -
r2086: 2-Hydroxybutyrate/pyruvate extracellular transport | 2 hydroxybutyrate c4h7o3 [cytosol] + pyruvate [extracellular space] ⇌ pyruvate [cytosol] + 2 hydroxybutyrate c4h7o3 [extracellular space] | several | - | Slc16a1 | -
r2088: 2-Hydroxybutyrate/Formate extracellular transport | 2 hydroxybutyrate c4h7o3 [cytosol] + formate [extracellular space] ⇌ formate [cytosol] + 2 hydroxybutyrate c4h7o3 [extracellular space] | several | - | Slc16a1 | -
r2089: 2-Hydroxybutyrate/Propionate extracellular transport | 2 hydroxybutyrate c4h7o3 [cytosol] + propionate (n-c3:0) [extracellular space] ⇌ 2 hydroxybutyrate c4h7o3 [extracellular space] + propionate (n-c3:0) [cytosol] | several | - | Slc16a1 | -
r2090: 2-Hydroxybutyrate/Lactate extracellular transport | (s)-lactate [extracellular space] + 2 hydroxybutyrate c4h7o3 [cytosol] ⇌ (s)-lactate [cytosol] + 2 hydroxybutyrate c4h7o3 [extracellular space] | several | - | Slc16a1 | -
r2091: 2-Hydroxybutyrate/Butyrate extracellular transport | 2 hydroxybutyrate c4h7o3 [cytosol] + butyrate (n-c4:0) [extracellular space] ⇌ 2 hydroxybutyrate c4h7o3 [extracellular space] + butyrate (n-c4:0) [cytosol] | several | - | Slc16a1 | -
r2092: 2-Hydroxybutyrate/retinoate extracellular transport | 2 hydroxybutyrate c4h7o3 [cytosol] + retinoate [extracellular space] ⇌ 2 hydroxybutyrate c4h7o3 [extracellular space] + retinoate [cytosol] | several | - | Slc16a1 | -
r2109: 2-oxoglutarate/2-hydroxybutyrate extracellular transport | 2 hydroxybutyrate c4h7o3 [cytosol] + 2-oxoglutarate [extracellular space] ⇌ 2-oxoglutarate [cytosol] + 2 hydroxybutyrate c4h7o3 [extracellular space] | several | - | Slc16a1 | -
r2133: 3-hydroxybutyrate/2-hydroxybutyrate extracellular transport | 2 hydroxybutyrate c4h7o3 [cytosol] + (r)-3-hydroxybutanoate [extracellular space] ⇌ 2 hydroxybutyrate c4h7o3 [extracellular space] + (r)-3-hydroxybutanoate [cytosol] | several | - | Slc16a1 | -
r2100: Major Facilitator(MFS) TCDB:2.A.1.13.1 | (r)-3-hydroxybutanoate [cytosol] + pyruvate [extracellular space] ⇌ pyruvate [cytosol] + (r)-3-hydroxybutanoate [extracellular space] | several | - | Slc16a1 | -
r2108: 2-oxoglutarate/3-hydroxybutyrate extracellular transport | 2-oxoglutarate [extracellular space] + (r)-3-hydroxybutanoate [cytosol] ⇌ 2-oxoglutarate [cytosol] + (r)-3-hydroxybutanoate [extracellular space] | several | - | Slc16a1 | -
GLUTAROAT3t: Transport of Glutarate, Extracellular, Antiport | 2-oxoglutarate [extracellular space] + glutarate [cytosol] ⇌ 2-oxoglutarate [cytosol] + glutarate [extracellular space] | several | - | Slc22a8 | -
HOMOVALte: Transport of Homovanillate by Oat3 | homovanillate [cytosol] + 2-oxoglutarate [extracellular space] ⇌ 2-oxoglutarate [cytosol] + homovanillate [extracellular space] | several | - | Slc22a8 | -
r2093: Major Facilitator(MFS) TCDB:2.A.1.13.1 | 2-oxoglutarate [cytosol] + pyruvate [extracellular space] ⇌ pyruvate [cytosol] + 2-oxoglutarate [extracellular space] | several | - | Slc16a1 | -
r0879: Oxoglutarate active transport | sodium [extracellular space] + 2-oxoglutarate [extracellular space] → 2-oxoglutarate [cytosol] + sodium [cytosol] | several | - | Slc25a19 or Slc25a21 | -
r2101: 2-oxoglutarate/Acetate extracellular transport | acetate [cytosol] + 2-oxoglutarate [extracellular space] ⇌ 2-oxoglutarate [cytosol] + acetate [extracellular space] | several | - | Slc16a1 | -
r2094: Major Facilitator(MFS) TCDB:2.A.1.13.1 | acetate [cytosol] + pyruvate [extracellular space] ⇌ pyruvate [cytosol] + acetate [extracellular space] | several | - | Slc16a1 | -
r2110: Acetate/formate extracellular transport | formate [cytosol] + acetate [extracellular space] ⇌ acetate [cytosol] + formate [extracellular space] | several | - | Slc16a1 | -
r2111: Acetate/Propionate extracellular transport | acetate [extracellular space] + propionate (n-c3:0) [cytosol] ⇌ acetate [cytosol] + propionate (n-c3:0) [extracellular space] | several | - | Slc16a1 | -
r2112: Acetate/Lactate extracellular transport | (s)-lactate [cytosol] + acetate [extracellular space] ⇌ acetate [cytosol] + (s)-lactate [extracellular space] | several | - | Slc16a1 | -
r2113: Acetate/Butyrate extracellular transport | acetate [extracellular space] + butyrate (n-c4:0) [cytosol] ⇌ acetate [cytosol] + butyrate (n-c4:0) [extracellular space] | several | - | Slc16a1 | -
r2114: Acetate/retinoate extracellular transport | acetate [extracellular space] + retinoate [cytosol] ⇌ acetate [cytosol] + retinoate [extracellular space] | several | - | Slc16a1 | -
r2115: Acetate/3-hydroxybutyrate extracellular transport | acetate [extracellular space] + (r)-3-hydroxybutanoate [cytosol] ⇌ acetate [cytosol] + (r)-3-hydroxybutanoate [extracellular space] | several | - | Slc16a1 | -
r2120: Formate/3-hydroxybutyrate extracellular transport | (r)-3-hydroxybutanoate [cytosol] + formate [extracellular space] ⇌ formate [cytosol] + (r)-3-hydroxybutanoate [extracellular space] | several | - | Slc16a1 | -
r2124: Major Facilitator(MFS) TCDB:2.A.1.13.1 | (r)-3-hydroxybutanoate [cytosol] + propionate (n-c3:0) [extracellular space] ⇌ (r)-3-hydroxybutanoate [extracellular space] + propionate (n-c3:0) [cytosol] | several | - | Slc16a1 | -
r2126: 3-hydroxybutyrate/Acetoacetate extracellular transport | acetoacetate [extracellular space] + (r)-3-hydroxybutanoate [cytosol] ⇌ acetoacetate [cytosol] + (r)-3-hydroxybutanoate [extracellular space] | several | - | Slc16a1 | -
r2081: Acetoacetate/formate extracellular transport | acetoacetate [cytosol] + formate [extracellular space] ⇌ formate [cytosol] + acetoacetate [extracellular space] | several | - | Slc16a1 | -
r2082: Acetoacetate/Pyruvate extracellular transport | acetoacetate [cytosol] + propionate (n-c3:0) [extracellular space] ⇌ acetoacetate [extracellular space] + propionate (n-c3:0) [cytosol] | several | - | Slc16a1 | -
r2083: Acetoacetate/lactate extracellular transport | acetoacetate [cytosol] + (s)-lactate [extracellular space] ⇌ (s)-lactate [cytosol] + acetoacetate [extracellular space] | several | - | Slc16a1 | -
r2084: Acetoacetate/retinoate extracellular transport | acetoacetate [cytosol] + retinoate [extracellular space] ⇌ acetoacetate [extracellular space] + retinoate [cytosol] | several | - | Slc16a1 | -
r2104: 2-oxoglutarate/Acetoacetate extracellular transport | acetoacetate [cytosol] + 2-oxoglutarate [extracellular space] ⇌ 2-oxoglutarate [cytosol] + acetoacetate [extracellular space] | several | - | Slc16a1 | -
r2125: Butyrate/Acetoacetate extracellular transport | acetoacetate [extracellular space] + butyrate (n-c4:0) [cytosol] ⇌ acetoacetate [cytosol] + butyrate (n-c4:0) [extracellular space] | several | - | Slc16a1 | -
BUTt2r: Butyrate transport via proton symport, reversible | H+ [extracellular space] + butyrate (n-c4:0) [extracellular space] ⇌ H+ [cytosol] + butyrate (n-c4:0) [cytosol] | several | - | Slc16a1 | -
HMR_0155 | butyrate (n-c4:0) [extracellular space] ⇌ butyrate (n-c4:0) [cytosol] | several | - | Slc27a6 or Fabp3 or Slc27a1 or Cd36 or Slc27a3 or LOC100754451 or Fabp1 or Fabp7 or Fabp5 or Slc27a4 or Fabp6 or Fabp4 or Fabp12 or Fabp9 | -
r2098: Major Facilitator(MFS) TCDB:2.A.1.13.1 | butyrate (n-c4:0) [cytosol] + pyruvate [extracellular space] ⇌ pyruvate [cytosol] + butyrate (n-c4:0) [extracellular space] | several | - | Slc16a1 | -
r2106: 2-oxoglutarate/Butyrate extracellular transport | 2-oxoglutarate [extracellular space] + butyrate (n-c4:0) [cytosol] ⇌ 2-oxoglutarate [cytosol] + butyrate (n-c4:0) [extracellular space] | several | - | Slc16a1 | -
r2102: 2-oxoglutarate/Formate extracellular transport | formate [cytosol] + 2-oxoglutarate [extracellular space] ⇌ 2-oxoglutarate [cytosol] + formate [extracellular space] | several | - | Slc16a1 | -
r2103: 2-oxoglutarate/Propionate extracellular transport | 2-oxoglutarate [extracellular space] + propionate (n-c3:0) [cytosol] ⇌ 2-oxoglutarate [cytosol] + propionate (n-c3:0) [extracellular space] | several | - | Slc16a1 | -
r2105: 2-oxoglutarate/Lactate extracellular transport | (s)-lactate [cytosol] + 2-oxoglutarate [extracellular space] ⇌ 2-oxoglutarate [cytosol] + (s)-lactate [extracellular space] | several | - | Slc16a1 | -
r2107: 2-oxoglutarate/retinoate extracellular transport | 2-oxoglutarate [extracellular space] + retinoate [cytosol] ⇌ 2-oxoglutarate [cytosol] + retinoate [extracellular space] | several | - | Slc16a1 | -
r2099: Major Facilitator(MFS) TCDB:2.A.1.13.1 | retinoate [cytosol] + pyruvate [extracellular space] ⇌ pyruvate [cytosol] + retinoate [extracellular space] | several | - | Slc16a1 | -
r2095: Major Facilitator (Mfs) Tcdb:2.A.1.13.1 | formate [cytosol] + pyruvate [extracellular space] ⇌ pyruvate [cytosol] + formate [extracellular space] | several | - | Slc16a1 | -
r2116: Formate/Propionate extracellular transport | formate [extracellular space] + propionate (n-c3:0) [cytosol] ⇌ formate [cytosol] + propionate (n-c3:0) [extracellular space] | several | - | Slc16a1 | -
r2117: Formate/Lactate extracellular transport | (s)-lactate [cytosol] + formate [extracellular space] ⇌ formate [cytosol] + (s)-lactate [extracellular space] | several | - | Slc16a1 | -
r2118: Formate/Butyrate extracellular transport | butyrate (n-c4:0) [cytosol] + formate [extracellular space] ⇌ formate [cytosol] + butyrate (n-c4:0) [extracellular space] | several | - | Slc16a1 | -
r2122: Major Facilitator(MFS) TCDB:2.A.1.13.1 | butyrate (n-c4:0) [cytosol] + propionate (n-c3:0) [extracellular space] ⇌ butyrate (n-c4:0) [extracellular space] + propionate (n-c3:0) [cytosol] | several | - | Slc16a1 | -
r2127: Butyrate/Acetoacetate extracellular transport | (s)-lactate [extracellular space] + butyrate (n-c4:0) [cytosol] ⇌ (s)-lactate [cytosol] + butyrate (n-c4:0) [extracellular space] | several | - | Slc16a1 | -
r2130: Butyrate/retinoate extracellular transport | butyrate (n-c4:0) [extracellular space] + retinoate [cytosol] ⇌ butyrate (n-c4:0) [cytosol] + retinoate [extracellular space] | several | - | Slc16a1 | -
r2131: Butyrate/3-hydroxybutyrate extracellular transport | (r)-3-hydroxybutanoate [cytosol] + butyrate (n-c4:0) [extracellular space] ⇌ (r)-3-hydroxybutanoate [extracellular space] + butyrate (n-c4:0) [cytosol] | several | - | Slc16a1 | -
r2129: 3-hydroxybutyrate/lactate extracellular transport | (s)-lactate [extracellular space] + (r)-3-hydroxybutanoate [cytosol] ⇌ (s)-lactate [cytosol] + (r)-3-hydroxybutanoate [extracellular space] | several | - | Slc16a1 | -
r2132: 3-hydroxybutyrate/retinoate extracellular transport | (r)-3-hydroxybutanoate [cytosol] + retinoate [extracellular space] ⇌ (r)-3-hydroxybutanoate [extracellular space] + retinoate [cytosol] | several | - | Slc16a1 | -
r2119: Formate/retinoate extracellular transport | formate [extracellular space] + retinoate [cytosol] ⇌ formate [cytosol] + retinoate [extracellular space] | several | - | Slc16a1 | -
r2123: Major Facilitator(MFS) TCDB:2.A.1.13.1 | retinoate [cytosol] + propionate (n-c3:0) [extracellular space] ⇌ propionate (n-c3:0) [cytosol] + retinoate [extracellular space] | several | - | Slc16a1 | -
r2096: Major Facilitator(MFS) TCDB:2.A.1.13.1 | propionate (n-c3:0) [cytosol] + pyruvate [extracellular space] ⇌ pyruvate [cytosol] + propionate (n-c3:0) [extracellular space] | several | - | Slc16a1 | -
r2121: Major Facilitator(MFS) TCDB:2.A.1.13.1 | (s)-lactate [cytosol] + propionate (n-c3:0) [extracellular space] ⇌ (s)-lactate [extracellular space] + propionate (n-c3:0) [cytosol] | several | - | Slc16a1 | -
15KPROSTGF2t: Transport of 15-Keto-Prostaglandin F2A, Lactate Antiport | 15-keto-prostaglandin f2a [cytosol] + (s)-lactate [extracellular space] ⇌ (s)-lactate [cytosol] + 15-keto-prostaglandin f2a [extracellular space] | several | - | Slc16a5 | -
L_LACt2r: L-lactate reversible transport via proton symport | H+ [extracellular space] + (s)-lactate [extracellular space] ⇌ H+ [cytosol] + (s)-lactate [cytosol] | several | - | Slc16a7 or Slc16a8 or Slc16a1 or Slc16a3 or Bsg | -
r2097: Major Facilitator(MFS) TCDB:2.A.1.13.1 | (s)-lactate [cytosol] + pyruvate [extracellular space] ⇌ pyruvate [cytosol] + (s)-lactate [extracellular space] | several | - | Slc16a1 | -
r2128: Lactate/retinoate extracellular transport | (s)-lactate [extracellular space] + retinoate [cytosol] ⇌ (s)-lactate [cytosol] + retinoate [extracellular space] | several | - | Slc16a1 | -
Q10H2e: transport of ubiquinol into lymph | ubiquinol-10 [cytosol] ⇌ ubiquinol-10 [extracellular space] | several | - | - | -
r2355: Organic anion transporter 5 Utilized transport | prostaglandin a2 [extracellular space] ⇌ prostaglandin a2 [cytosol] | several | - | LOC100758921 | -
r2356: Organic anion transporter 5 Utilized transport | prostaglandin-b1 [extracellular space] ⇌ prostaglandin-b1 [cytosol] | several | - | LOC100758921 | -
r2364: Organic anion transporter 5 Utilized transport | prostaglandin e3 [extracellular space] ⇌ prostaglandin e3 [cytosol] | several | - | LOC100758921 | -
RIBt: ribose transport via diffusion | d-ribose [extracellular space] ⇌ d-ribose [cytosol] | several | - | - | -
SPHS1Pt2e: Export Mediated by ATP Binding Cassette (ABC) Transporters | atp c10h12n5o13p3 [cytosol] + h2o [cytosol] + sphingosine 1-phosphate [cytosol] → H+ [cytosol] + phosphate [cytosol] + adp c10h12n5o10p2 [cytosol] + sphingosine 1-phosphate [extracellular space] | several | - | Abcc1 or Abca1 | -
SPHS1Pte: sphingosine-1-phosphate transport | sphingosine 1-phosphate [cytosol] ⇌ sphingosine 1-phosphate [extracellular space] | several | - | Spns1 or Spns2 or Spns3 | -
SameRxns050 | hypothiocyanite [cytosol] ⇌ hypothiocyanite [extracellular space] | several | - | - | -
SameRxns069 | hypochlorous acid [cytosol] ⇌ hypochlorous acid [extracellular space] | several | - | - | -
SameRxns117 | alloxan [cytosol] ⇌ alloxan [extracellular space] | several | - | - | -
SameRxns139 | spermidine dialdehyde [cytosol] ⇌ spermidine dialdehyde [extracellular space] | several | - | - | -
TAUBETAtc: transport of taurine into the intestinal cells by beta transport system | taurine c2h7no3s [extracellular space] + 2 sodium [extracellular space] + chloride [extracellular space] → 2 sodium [cytosol] + chloride [cytosol] + taurine c2h7no3s [cytosol] | several | - | Slc6a6 | -
TAURt4_2_r: taurine transport (sodium symport) (2:1) | taurine c2h7no3s [extracellular space] + 2 sodium [extracellular space] ⇌ 2 sodium [cytosol] + taurine c2h7no3s [cytosol] | several | - | Slc6a6 | -
THEXDDte: Transport of 7Z, 10Z-Hexadecadienoic Acid into Extracellular Space | atp c10h12n5o13p3 [cytosol] + h2o [cytosol] + 7z,10z-hexadecadienoic acid [cytosol] → H+ [cytosol] + phosphate [cytosol] + adp c10h12n5o10p2 [cytosol] + 7z,10z-hexadecadienoic acid [extracellular space] | several | - | - | -